Cardiolipin Biosynthesis CL(18:4(6Z,9Z,12Z,15Z)/18:2(9Z,12Z)/18:4(6Z,9Z,12Z,15Z)/18:4(6Z,9Z,12Z,15Z)) (SMP0660500)

Organism: Rattus norvegicus
Category: Metabolite Pathway / Metabolic

Description
Cardiolipin (CL) is an important component of the inner mitochondrial membrane where it constitutes about 20% of the total lipid composition. It is essential for the optimal function of numerous enzymes that are involved in mitochondrial energy metabolism (Wikipedia). Cardiolipin biosynthesis occurs mainly in the mitochondria, but there also exists an alternative synthesis route for CDP-diacylglycerol that takes place in the endoplasmic reticulum. This second route may supplement this pathway. All membrane-localized enzymes are coloured dark green in the image. First, dihydroxyacetone phosphate (or glycerone phosphate) from glycolysis is used by the cytosolic enzyme glycerol-3-phosphate dehydrogenase [NAD(+)] to synthesize sn-glycerol 3-phosphate. Second, the mitochondrial outer membrane enzyme glycerol-3-phosphate acyltransferase esterifies an acyl-group to the sn-1 position of sn-glycerol 3-phosphate to form 1-acyl-sn-glycerol 3-phosphate (lysophosphatidic acid or LPA). Third, the enzyme 1-acyl-sn-glycerol-3-phosphate acyltransferase converts LPA into phosphatidic acid (PA or 1,2-diacyl-sn-glycerol 3-phosphate) by esterifying an acyl-group to the sn-2 position of the glycerol backbone. PA is then transferred to the inner mitochondrial membrane to continue cardiolipin synthesis. Fourth, magnesium-dependent phosphatidate cytidylyltransferase catalyzes the conversion of PA into CDP-diacylglycerol. Fifth, CDP-diacylglycerol--glycerol-3-phosphate 3-phosphatidyltransferase synthesizes phosphatidylglycerophosphate (PGP). Sixth, phosphatidylglycerophosphatase and protein-tyrosine phosphatase dephosphorylates PGP to form phosphatidylglycerol (PG). Last, cardiolipin synthase catalyzes the synthesis of cardiolipin by transferring a phosphatidyl group from a second CDP-diacylglycerol to PG. It requires a divalent metal cation cofactor.

References
PMID 15057822, PMID 22673903, PMID 15489334, PMID 15632090